One subsystem of Path2Models BMID000000141451, a genome-scale metabolic model of Bradyrhizobium japonicum USDA 6: 47 reactions and 47 genes.
The model assigns no subsystems; reactions are grouped by the KEGG pathway of their KEGG reaction, so a group may be only a fragment of its pathway. Arrows are two-way because the pipeline did not curate directions.

1. ATP:UMP phosphotransferase, EC 2.7.4.14, 2.7.4.22, 2.7.4.25, 2.7.4.4
   UDP + ADP <=> ATP + UMP(2-)  (intracellular)
   Genes: BJ6T_48520 or BJ6T_07360
   KEGG R00158

2. UMP:diphosphate phospho-alpha-D-ribosyltransferase, EC 2.4.2.9
   uracil + 5-phosphoribosyl diphosphate <=> diphosphate(3-) + UMP(2-)  (intracellular)
   Genes: BJ6T_21530 or BJ6T_26290
   KEGG R00966

3. Orotidine-5'-phosphate:diphosphate phospho-alpha-D-ribosyl-transferase, EC 2.4.2.10
   orotate + 5-phosphoribosyl diphosphate <=> diphosphate(3-) + orotidine 5'-phosphate(3-)  (intracellular)
   Genes: BJ6T_11810
   KEGG R01870

4. orotidine-5'-phosphate carboxy-lyase (UMP-forming), EC 4.1.1.23
   H(+) + orotidine 5'-phosphate(3-) <=> CO(2) + UMP(2-)  (intracellular)
   Genes: BJ6T_06500
   KEGG R00965

5. Uridine 5'-monophosphate phosphohydrolase, EC 3.1.3.1, 3.1.3.2, 3.1.3.25, 3.1.3.31, 3.1.3.5, 3.1.4.16
   H2O + UMP(2-) <=> uridine + phosphate  (intracellular)
   Genes: BJ6T_49720 or BJ6T_71460
   KEGG R00963

6. UDP-glucose glucophosphohydrolase, EC 3.6.1.45, 3.6.1.8, 3.6.1.9
   H2O + UDP-D-glucose(2-) <=> 2 H(+) + UMP(2-) + alpha-D-glucose 1-phosphate(2-)  (intracellular)
   Genes: BJ6T_52480
   KEGG R00287

7. Uridine triphosphate pyrophosphohydrolase, EC 3.1.3.31, 3.1.4.1, 3.6.1.19, 3.6.1.23, 3.6.1.8, 3.6.1.9
   H(+) + diphosphate(3-) + UMP(2-) <=> UTP (3-) + H2O  (intracellular)
   Genes: BJ6T_52480 or BJ6T_06400
   KEGG R00662

8. UTP:RNA uridylyltransferase, EC 2.7.7.48, 2.7.7.52, 2.7.7.6
   diphosphate(3-) + A 3'-phosphopolynucleotide <=> UTP (3-) + A 3'-phosphopolynucleotide  (intracellular)
   Genes: BJ6T_43770 or BJ6T_43780 or BJ6T_44110 or BJ6T_46470
   KEGG R00443

9. polyribonucleotide:phosphate uridylyltransferase, EC 2.7.7.8
   UDP + A 3'-phosphopolynucleotide <=> A 3'-phosphopolynucleotide + phosphate  (intracellular)
   Genes: BJ6T_07830
   KEGG R00438

10. CTP:RNA cytidylyltransferase (DNA-directed), EC 2.7.7.48, 2.7.7.6
   A 3'-phosphopolynucleotide + CTP(3-) <=> diphosphate(3-) + A 3'-phosphopolynucleotide  (intracellular)
   Genes: BJ6T_43770 or BJ6T_43780 or BJ6T_44110 or BJ6T_46470
   KEGG R00442

11. polyribonucleotide:phosphate cytidylyltransferase, EC 2.7.7.8
   CDP + A 3'-phosphopolynucleotide <=> A 3'-phosphopolynucleotide + phosphate  (intracellular)
   Genes: BJ6T_07830
   KEGG R00440

12. Deoxycytidine triphosphate:DNA deoxynucleotidyltransferase (DNA-directed), EC 2.7.7.7
   diphosphate(3-) + DNA <=> dCTP(3-) + DNA  (intracellular)
   Genes: BJ6T_05970 or BJ6T_06080 or BJ6T_08350 or BJ6T_11840 or BJ6T_12040 or BJ6T_48470 or BJ6T_52140 or BJ6T_57060
   KEGG R00377

13. ATP:dCDP phosphotransferase, EC 2.7.4.6
   H(+) + ATP + dCDP <=> dCTP(3-) + ADP  (intracellular)
   Genes: BJ6T_56970
   KEGG R02326

14. dCTP aminohydrolase, EC 3.5.4.13, 3.5.4.14
   H(+) + H2O + dCTP(3-) <=> NH4(+) + dUTP(3-)  (intracellular)
   Genes: BJ6T_11360
   KEGG R02325

15. dUTP nucleotidohydrolase, EC 3.6.1.19, 3.6.1.23
   H2O + dUTP(3-) <=> H(+) + diphosphate(3-) + dUMP  (intracellular)
   Genes: BJ6T_07580 or BJ6T_06400
   KEGG R02100

16. ATP:dUMP phosphotransferase, EC 2.7.4.14, 2.7.4.22, 2.7.4.25, 2.7.4.4, 2.7.4.9, 2.7.4.-
   dUDP + ADP <=> dUMP + ATP  (intracellular)
   Genes: BJ6T_52130
   KEGG R02098

17. 5,10-Methylenetetrahydrofolate:dUMP C-methyltransferase, EC 2.1.1.45
   (6R)-5,10-methylenetetrahydrofolate + dUMP <=> dTMP + dihydrofolate(2-)  (intracellular)
   Genes: BJ6T_29220
   KEGG R02101

18. ATP:dTMP phosphotransferase, EC 2.7.4.12, 2.7.4.9
   dTDP + ADP <=> dTMP + ATP  (intracellular)
   Genes: BJ6T_52130
   KEGG R02094

19. Thymidylate 5'-phosphohydrolase, EC 3.1.3.35, 3.1.3.5
   H2O + dTMP <=> thymidine + phosphate  (intracellular)
   Genes: BJ6T_49720 or BJ6T_71460
   KEGG R01569

20. deoxythymidine triphosphate:DNA deoxynucleotidyltransferase (DNA-directed), EC 2.7.7.7
   diphosphate(3-) + DNA <=> dTTP(3-) + DNA  (intracellular)
   Genes: BJ6T_05970 or BJ6T_06080 or BJ6T_08350 or BJ6T_11840 or BJ6T_12040 or BJ6T_48470 or BJ6T_52140 or BJ6T_57060
   KEGG R00378

21. ATP:dTDP phosphotransferase, EC 2.7.4.6
   H(+) + dTDP + ATP <=> dTTP(3-) + ADP  (intracellular)
   Genes: BJ6T_56970
   KEGG R02093

22. CTP diphosphohydrolase (diphosphate-forming), EC 3.6.1.-, 3.6.1.19, 3.6.1.8
   H2O + CTP(3-) <=> H(+) + diphosphate(3-) + CMP  (intracellular)
   Genes: BJ6T_52480
   KEGG R00515

23. ATP:dUDP phosphotransferase, EC 2.7.4.6
   H(+) + ATP + dUDP <=> dUTP(3-) + ADP  (intracellular)
   Genes: BJ6T_56970
   KEGG R02331

24. CTP aminohydrolase, EC 3.5.4.13
   H(+) + H2O + CTP(3-) <=> UTP (3-) + NH4(+)  (intracellular)
   Genes: BJ6T_11360
   KEGG R00568

25. UTP:ammonia ligase (ADP-forming), EC 6.3.4.2
   2 H(+) + CTP(3-) + ADP + phosphate <=> UTP (3-) + NH4(+) + ATP  (intracellular)
   Genes: BJ6T_49030
   KEGG R00571

26. Cytosine aminohydrolase, EC 3.5.4.1
   H(+) + H2O + cytosine <=> NH4(+) + uracil  (intracellular)
   Genes: BJ6T_60090
   KEGG R00974

27. 5-Methylcytosine aminohydrolase, EC 3.5.4.1
   H(+) + H2O + 5-methylcytosine <=> NH4(+) + thymine  (intracellular)
   Genes: BJ6T_60090
   KEGG R01411

28. ATP:UDP phosphotransferase, EC 2.7.4.6
   H(+) + UDP + ATP <=> UTP (3-) + ADP  (intracellular)
   Genes: BJ6T_56970
   KEGG R00156

29. UTP:L-glutamine amido-ligase (ADP-forming), EC 6.3.4.2
   2 H(+) + CTP(3-) + ADP + L-glutamate + phosphate <=> UTP (3-) + H2O + ATP + L-glutamine zwitterion  (intracellular)
   Genes: BJ6T_49030
   KEGG R00573

30. hydrogen-carbonate:L-glutamine amido-ligase (ADP-forming, carbamate-phosphorylating), EC 6.3.5.5
   H2O + 2 ATP + L-glutamine zwitterion + bicarbonate <=> 2 H(+) + carbamoyl phosphate(2-) + 2 ADP + L-glutamate + phosphate  (intracellular)
   Genes: BJ6T_19350 or BJ6T_19410
   KEGG R00575

31. carbamoyl-phosphate:L-aspartate carbamoyltransferase, EC 2.1.3.2
   H(+) + N-carbamoyl-L-aspartate(2-) + phosphate <=> carbamoyl phosphate(2-) + L-aspartate(1-)  (intracellular)
   Genes: BJ6T_46190
   KEGG R01397

32. (S)-dihydroorotate:fumarate oxidoreductase, EC 1.3.98.1
   orotate + succinate(2-) <=> (S)-dihydroorotate + fumarate(2-)  (intracellular)
   Genes: BJ6T_11690
   KEGG R01867

33. (S)-dihydroorotate amidohydrolase, EC 3.5.2.3
   H2O + (S)-dihydroorotate <=> H(+) + N-carbamoyl-L-aspartate(2-)  (intracellular)
   Genes: BJ6T_01350 or BJ6T_46180 or BJ6T_72630
   KEGG R01993

34. (S)-dihydroorotate:quinone oxidoreductase, EC 1.3.5.2
   orotate + a quinol <=> a quinone + (S)-dihydroorotate  (intracellular)
   Genes: BJ6T_11690
   KEGG R01868

35. (S)-dihydroorotate:NAD+ oxidoreductase, EC 1.3.1.14, 1.3.3.2, 1.3.99.11
   H(+) + NADH(2-) + orotate <=> (S)-dihydroorotate + NAD(+)  (intracellular)
   Genes: BJ6T_11690
   KEGG R01869

36. 5,6-Dihydrouracil amidohydrolase, EC 3.5.2.2
   H2O + 5,6-dihydrouracil <=> H(+) + N-carbamoyl-beta-alaninate  (intracellular)
   Genes: BJ6T_16800 or BJ6T_64590 or BJ6T_64690
   KEGG R02269

37. ATP:CDP phosphotransferase, EC 2.7.4.3, 2.7.4.6
   H(+) + CDP + ATP <=> CTP(3-) + ADP  (intracellular)
   Genes: BJ6T_56970
   KEGG R00570

38. ATP:CMP phosphotransferase, EC 2.7.4.14, 2.7.4.25, 2.7.4.3
   CDP + ADP <=> ATP + CMP  (intracellular)
   Genes: BJ6T_07360
   KEGG R00512

39. Cytidine-5'-monophosphate phosphohydrolase, EC 3.1.3.1, 3.1.3.2, 3.1.3.5
   H2O + CMP <=> cytidine + phosphate  (intracellular)
   Genes: BJ6T_49720 or BJ6T_71460
   KEGG R00511

40. 5,6-Dihydrothymine amidohydrolase, EC 3.5.2.2
   H2O + 5,6-dihydrothymine <=> H(+) + 3-ureido-isobutyrate  (intracellular)
   Genes: BJ6T_16800 or BJ6T_64590 or BJ6T_64690
   KEGG R03055

41. 3-hydroxypropionate:NADP+ oxidoreductase, EC 1.1.1.-, 1.1.1.298
   H(+) + 3-oxopropanoate + NADPH <=> NADP(+) + 3-hydroxypropanoate  (intracellular)
   Genes: BJ6T_64100
   KEGG R09289

42. NADPH:oxidized-thioredoxin oxidoreductase, EC 1.6.4.5, 1.8.1.9
   H(+) + thioredoxin disulfide + NADPH <=> thioredoxin + NADP(+)  (intracellular)
   Genes: BJ6T_13200 or BJ6T_19320 or BJ6T_38280
   KEGG R02016

43. 2'-Deoxyuridine 5'-diphosphate:oxidized-thioredoxin 2'-oxidoreductase, EC 1.17.4.1
   thioredoxin + UDP <=> thioredoxin disulfide + H2O + dUDP  (intracellular)
   Genes: BJ6T_00070 or BJ6T_00080 or BJ6T_55390
   KEGG R02018

44. 2'-Deoxycytidine diphosphate:oxidized-thioredoxin 2'-oxidoreductase, EC 1.17.4.1
   thioredoxin + CDP <=> thioredoxin disulfide + H2O + dCDP  (intracellular)
   Genes: BJ6T_00070 or BJ6T_00080 or BJ6T_55390
   KEGG R02024

45. ATP:dCMP phosphotransferase, EC 2.7.4.14, 2.7.4.25, 2.7.4.-
   dCDP + ADP <=> dCMP(2-) + ATP  (intracellular)
   Genes: BJ6T_07360
   KEGG R01665

46. 2'-Deoxycytidine 5'-monophosphate phosphohydrolase, EC 3.1.3.-, 3.1.3.5
   H2O + dCMP(2-) <=> 2'-deoxycytidine + phosphate  (intracellular)
   Genes: BJ6T_49720 or BJ6T_71460
   KEGG R01664

47. dCDP nucleotidohydrolase, EC 3.6.1.12, 3.6.1.15, 3.6.1.19, 3.6.1.6, 3.6.1.9
   H2O + dCDP <=> H(+) + dCMP(2-) + phosphate  (intracellular)
   Genes: BJ6T_07360
   KEGG R01667

Subsystem: Pyrimidine metabolism